Transport reactions in Homo sapiens (part 6 of 15)
Subsystem of ecModel (SysBioChalmers/EnzymeConstrained_humanModels), a genome-scale metabolic model of Homo sapiens. It holds 3328 reactions and 348 genes.

1151. (reversible) (HMR_5538_REV)
   phenylalanine [extracellular] + valine [cytosol] -> phenylalanine [cytosol] + valine [extracellular]
   Genes: SLC7A5 or ABCA1

1152. HMR_5529
   tryptophan [cytosol] + valine [extracellular] -> tryptophan [extracellular] + valine [cytosol]
   Genes: SLC7A5 or ABCA1

1153. HMR_5530
   threonine [cytosol] + tryptophan [extracellular] -> threonine [extracellular] + tryptophan [cytosol]
   Genes: SLC7A5 or ABCA1

1154. HMR_5091
   threonine [extracellular] -> threonine [cytosol]
   Genes: SLC7A2 or SLC7A5 or SLC36A1 or SLC7A1 or SLC43A1 or SLC7A7 or SLC43A2

1155. HMR_5547
   threonine [cytosol] + tyrosine [extracellular] -> threonine [extracellular] + tyrosine [cytosol]
   Genes: SLC7A5

1156. HMR_5326
   Na+ [extracellular] + threonine [extracellular] -> Na+ [cytosol] + threonine [cytosol]
   Genes: SLC38A1 or SLC38A2 or SLC38A4 or SLC6A14

1157. HMR_5572
   threonine [cytosol] + valine [extracellular] -> threonine [extracellular] + valine [cytosol]
   Genes: SLC7A5

1158. HMR_5787
   Na+ [extracellular] + threonine [extracellular] + tryptophan [cytosol] -> Na+ [cytosol] + threonine [cytosol] + tryptophan [extracellular]
   Genes: SLC7A6

1159. HMR_5674
   Na+ [extracellular] + threonine [cytosol] + tryptophan [extracellular] -> Na+ [cytosol] + threonine [extracellular] + tryptophan [cytosol]
   Genes: SLC7A6 or SLC7A5

1160. HMR_5789
   Na+ [extracellular] + threonine [extracellular] + tyrosine [cytosol] -> Na+ [cytosol] + threonine [cytosol] + tyrosine [extracellular]
   Genes: SLC7A6

1161. HMR_5704
   Na+ [extracellular] + threonine [cytosol] + tyrosine [extracellular] -> Na+ [cytosol] + threonine [extracellular] + tyrosine [cytosol]
   Genes: SLC7A6

1162. HMR_5794
   Na+ [extracellular] + threonine [extracellular] + valine [cytosol] -> Na+ [cytosol] + threonine [cytosol] + valine [extracellular]
   Genes: SLC7A6

1163. HMR_5779
   Na+ [extracellular] + threonine [cytosol] + valine [extracellular] -> Na+ [cytosol] + threonine [extracellular] + valine [cytosol]
   Genes: SLC7A6

1164. HMR_5892
   lysine [cytosol] + Na+ [extracellular] + threonine [extracellular] -> lysine [extracellular] + Na+ [cytosol] + threonine [cytosol]
   Genes: SLC7A6

1165. (reversible) (HMR_5470_REV)
   glycine [extracellular] + threonine [cytosol] -> glycine [cytosol] + threonine [extracellular]
   Genes: SLC7A5 or SLC3A2

1166. HMR_5893
   arginine [cytosol] + Na+ [extracellular] + threonine [extracellular] -> arginine [extracellular] + Na+ [cytosol] + threonine [cytosol]
   Genes: SLC7A6

1167. (reversible) (HMR_5484_REV)
   alanine [extracellular] + threonine [cytosol] -> alanine [cytosol] + threonine [extracellular]
   Genes: SLC7A5

1168. HMR_5894
   Na+ [extracellular] + ornithine [cytosol] + threonine [extracellular] -> Na+ [cytosol] + ornithine [extracellular] + threonine [cytosol]
   Genes: SLC7A6

1169. (reversible) (HMR_5497_REV)
   glutamine [extracellular] + threonine [cytosol] -> glutamine [cytosol] + threonine [extracellular]
   Genes: SLC7A5 or SLC3A2

1170. HMR_5895
   histidine [cytosol] + Na+ [extracellular] + threonine [extracellular] -> histidine [extracellular] + Na+ [cytosol] + threonine [cytosol]
   Genes: SLC7A6

1171. (reversible) (HMR_5509_REV)
   serine [extracellular] + threonine [cytosol] -> serine [cytosol] + threonine [extracellular]
   Genes: SLC7A5

1172. HMR_5896
   citrulline [cytosol] + Na+ [extracellular] + threonine [extracellular] -> citrulline [extracellular] + Na+ [cytosol] + threonine [cytosol]
   Genes: SLC7A6

1173. (reversible) (HMR_5520_REV)
   methionine [extracellular] + threonine [cytosol] -> methionine [cytosol] + threonine [extracellular]
   Genes: SLC7A5

1174. (reversible) (HMR_5530_REV)
   threonine [extracellular] + tryptophan [cytosol] -> threonine [cytosol] + tryptophan [extracellular]
   Genes: SLC7A5 or ABCA1

1175. (reversible) (HMR_5539_REV)
   phenylalanine [extracellular] + threonine [cytosol] -> phenylalanine [cytosol] + threonine [extracellular]
   Genes: SLC7A5 or ABCA1

1176. (reversible) (HMR_5547_REV)
   threonine [extracellular] + tyrosine [cytosol] -> threonine [cytosol] + tyrosine [extracellular]
   Genes: SLC7A5

1177. (reversible) (HMR_5554_REV)
   cysteine [extracellular] + threonine [cytosol] -> cysteine [cytosol] + threonine [extracellular]
   Genes: SLC7A5

1178. (reversible) (HMR_5572_REV)
   threonine [extracellular] + valine [cytosol] -> threonine [cytosol] + valine [extracellular]
   Genes: SLC7A5

1179. (reversible) (HMR_5560_REV)
   leucine [extracellular] + threonine [cytosol] -> leucine [cytosol] + threonine [extracellular]
   Genes: SLC7A5

1180. (reversible) (HMR_5565_REV)
   proline [extracellular] + threonine [cytosol] -> proline [cytosol] + threonine [extracellular]
   Genes: SLC7A5

1181. (reversible) (HMR_5551_REV)
   cysteine [extracellular] + proline [cytosol] -> cysteine [cytosol] + proline [extracellular]
   Genes: SLC7A5

1182. (reversible) (HMR_5557_REV)
   leucine [extracellular] + proline [cytosol] -> leucine [cytosol] + proline [extracellular]
   Genes: SLC7A5

1183. (reversible) (HMR_5563_REV)
   asparagine [extracellular] + proline [cytosol] -> asparagine [cytosol] + proline [extracellular]
   Genes: SLC7A5

1184. (reversible) (HMR_5566_REV)
   homoserine [extracellular] + proline [cytosol] -> homoserine [cytosol] + proline [extracellular]
   Genes: SLC7A5

1185. Transport of L-Proline   via Proton Symport, Reversible, Lysosomal (reversible) (PROt2rL_REV), EC 1.14.11.2
   H+ [cytosol] + proline [cytosol] -> H+ [lysosome] + proline [lysosome]
   Genes: SLC36A1

1186. HMR_5059
   proline [lysosome] -> proline [cytosol]
   Genes: SLC36A1

1187. Transport of L-Proline   via Proton Symport, Reversible, Lysosomal (PROt2rL), EC 1.14.11.2
   H+ [lysosome] + proline [lysosome] -> H+ [cytosol] + proline [cytosol]
   Genes: SLC36A1

1188. (reversible) (HMR_5569_REV)
   asparagine [extracellular] + threonine [cytosol] -> asparagine [cytosol] + threonine [extracellular]
   Genes: SLC7A5

1189. (reversible) (HMR_5575_REV)
   homoserine [extracellular] + threonine [cytosol] -> homoserine [cytosol] + threonine [extracellular]
   Genes: SLC7A5

1190. (reversible) (HMR_5576_REV)
   isoleucine [extracellular] + threonine [cytosol] -> isoleucine [cytosol] + threonine [extracellular]
   Genes: SLC7A5

1191. HMR_5546
   tyrosine [cytosol] + valine [extracellular] -> tyrosine [extracellular] + valine [cytosol]
   Genes: SLC7A5

1192. HMR_5524
   tryptophan [cytosol] + tyrosine [extracellular] -> tryptophan [extracellular] + tyrosine [cytosol]
   Genes: SLC7A5

1193. HMR_5668
   Na+ [extracellular] + tryptophan [extracellular] + tyrosine [cytosol] -> Na+ [cytosol] + tryptophan [cytosol] + tyrosine [extracellular]
   Genes: SLC7A6 or SLC7A5

1194. HMR_5080
   tryptophan [cytosol] -> tryptophan [extracellular]
   Genes: SLC7A2 or SLC7A5 or SLC36A1 or SLC7A1 or SLC43A1 or SLC7A7 or SLC43A2

1195. HMR_5673
   Na+ [extracellular] + tryptophan [extracellular] + valine [cytosol] -> Na+ [cytosol] + tryptophan [cytosol] + valine [extracellular]
   Genes: SLC7A6 or SLC7A5

1196. HMR_5697
   Na+ [extracellular] + tryptophan [cytosol] + tyrosine [extracellular] -> Na+ [cytosol] + tryptophan [extracellular] + tyrosine [cytosol]
   Genes: SLC7A6

1197. HMR_5853
   arginine [cytosol] + Na+ [extracellular] + tryptophan [extracellular] -> arginine [extracellular] + Na+ [cytosol] + tryptophan [cytosol]
   Genes: SLC7A6

1198. HMR_5772
   Na+ [extracellular] + tryptophan [cytosol] + valine [extracellular] -> Na+ [cytosol] + tryptophan [extracellular] + valine [cytosol]
   Genes: SLC7A6

1199. HMR_5854
   Na+ [extracellular] + ornithine [cytosol] + tryptophan [extracellular] -> Na+ [cytosol] + ornithine [extracellular] + tryptophan [cytosol]
   Genes: SLC7A6

1200. Transport of 3-Hydroxy-L-Kynurenine (HKYNRtr)
   tryptophan [cytosol] + 3-hydroxy-L-kynurenine [extracellular] -> 3-hydroxy-L-kynurenine [cytosol] + tryptophan [extracellular]
   Genes: SLC7A5

1201. Transport of 3-Hydroxy-L-Kynurenine (reversible) (HKYNRtr_REV)
   3-hydroxy-L-kynurenine [cytosol] + tryptophan [extracellular] -> tryptophan [cytosol] + 3-hydroxy-L-kynurenine [extracellular]
   Genes: SLC7A5

1202. (reversible) (HMR_5462_REV)
   glycine [extracellular] + tryptophan [cytosol] -> glycine [cytosol] + tryptophan [extracellular]
   Genes: SLC7A5

1203. HMR_5856
   citrulline [cytosol] + Na+ [extracellular] + tryptophan [extracellular] -> citrulline [extracellular] + Na+ [cytosol] + tryptophan [cytosol]
   Genes: SLC7A6

1204. (reversible) (HMR_5476_REV)
   alanine [extracellular] + tryptophan [cytosol] -> alanine [cytosol] + tryptophan [extracellular]
   Genes: SLC7A5

1205. (reversible) (HMR_5080_REV)
   tryptophan [extracellular] -> tryptophan [cytosol]
   Genes: SLC7A2 or SLC7A5 or SLC36A1 or SLC7A1 or SLC43A1 or SLC7A7 or SLC43A2

1206. (reversible) (HMR_5501_REV)
   serine [extracellular] + tryptophan [cytosol] -> serine [cytosol] + tryptophan [extracellular]
   Genes: SLC7A5

1207. (reversible) (HMR_5524_REV)
   tryptophan [extracellular] + tyrosine [cytosol] -> tryptophan [cytosol] + tyrosine [extracellular]
   Genes: SLC7A5

1208. (reversible) (HMR_5512_REV)
   methionine [extracellular] + tryptophan [cytosol] -> methionine [cytosol] + tryptophan [extracellular]
   Genes: SLC7A5

1209. (reversible) (HMR_5529_REV)
   tryptophan [extracellular] + valine [cytosol] -> tryptophan [cytosol] + valine [extracellular]
   Genes: SLC7A5 or ABCA1

1210. (reversible) (HMR_5525_REV)
   cysteine [extracellular] + tryptophan [cytosol] -> cysteine [cytosol] + tryptophan [extracellular]
   Genes: SLC7A5

1211. HMR_5774
   Na+ [extracellular] + tyrosine [cytosol] + valine [extracellular] -> Na+ [cytosol] + tyrosine [extracellular] + valine [cytosol]
   Genes: SLC7A6

1212. HMR_5703
   Na+ [extracellular] + tyrosine [extracellular] + valine [cytosol] -> Na+ [cytosol] + tyrosine [cytosol] + valine [extracellular]
   Genes: SLC7A6

1213. HMR_5099
   tyrosine [cytosol] + H+ [inner mitochondria] -> H+ [mitochondria] + tyrosine [mitochondria]

1214. (reversible) (HMR_5464_REV)
   glycine [extracellular] + tyrosine [cytosol] -> glycine [cytosol] + tyrosine [extracellular]
   Genes: SLC7A5

1215. HMR_5862
   lysine [cytosol] + Na+ [extracellular] + tyrosine [extracellular] -> lysine [extracellular] + Na+ [cytosol] + tyrosine [cytosol]
   Genes: SLC7A6

1216. (reversible) (HMR_5478_REV)
   alanine [extracellular] + tyrosine [cytosol] -> alanine [cytosol] + tyrosine [extracellular]
   Genes: SLC7A5

1217. HMR_5863
   arginine [cytosol] + Na+ [extracellular] + tyrosine [extracellular] -> arginine [extracellular] + Na+ [cytosol] + tyrosine [cytosol]
   Genes: SLC7A6

1218. (reversible) (HMR_5491_REV)
   glutamine [extracellular] + tyrosine [cytosol] -> glutamine [cytosol] + tyrosine [extracellular]
   Genes: SLC7A5

1219. HMR_5864
   Na+ [extracellular] + ornithine [cytosol] + tyrosine [extracellular] -> Na+ [cytosol] + ornithine [extracellular] + tyrosine [cytosol]
   Genes: SLC7A6

1220. (reversible) (HMR_5503_REV)
   serine [extracellular] + tyrosine [cytosol] -> serine [cytosol] + tyrosine [extracellular]
   Genes: SLC7A5

1221. HMR_5866
   citrulline [cytosol] + Na+ [extracellular] + tyrosine [extracellular] -> citrulline [extracellular] + Na+ [cytosol] + tyrosine [cytosol]
   Genes: SLC7A6

1222. (reversible) (HMR_5514_REV)
   methionine [extracellular] + tyrosine [cytosol] -> methionine [cytosol] + tyrosine [extracellular]
   Genes: SLC7A5

1223. (reversible) (HMR_5074_REV)
   tyrosine [extracellular] -> tyrosine [cytosol]
   Genes: SLC7A2 or SLC7A5 or SLC36A1 or SLC7A1 or SLC43A1 or SLC7A7 or SLC43A2

1224. (reversible) (HMR_5542_REV)
   cysteine [extracellular] + tyrosine [cytosol] -> cysteine [cytosol] + tyrosine [extracellular]
   Genes: SLC7A5

1225. (reversible) (HMR_5546_REV)
   tyrosine [extracellular] + valine [cytosol] -> tyrosine [cytosol] + valine [extracellular]
   Genes: SLC7A5

1226. (reversible) (HMR_5543_REV)
   leucine [extracellular] + tyrosine [cytosol] -> leucine [cytosol] + tyrosine [extracellular]
   Genes: SLC7A5

1227. (reversible) (HMR_5545_REV)
   asparagine [extracellular] + tyrosine [cytosol] -> asparagine [cytosol] + tyrosine [extracellular]
   Genes: SLC7A5

1228. HMR_5887
   lysine [cytosol] + Na+ [extracellular] + valine [extracellular] -> lysine [extracellular] + Na+ [cytosol] + valine [cytosol]
   Genes: SLC7A6

1229. HMR_5089
   valine [cytosol] -> valine [extracellular]
   Genes: SLC7A2 or SLC7A5 or SLC36A1 or SLC7A1 or SLC43A1 or SLC7A7 or SLC43A2

1230. HMR_5888
   arginine [cytosol] + Na+ [extracellular] + valine [extracellular] -> arginine [extracellular] + Na+ [cytosol] + valine [cytosol]
   Genes: SLC7A6

1231. (reversible) (HMR_5469_REV)
   glycine [extracellular] + valine [cytosol] -> glycine [cytosol] + valine [extracellular]
   Genes: SLC7A5

1232. HMR_5889
   Na+ [extracellular] + ornithine [cytosol] + valine [extracellular] -> Na+ [cytosol] + ornithine [extracellular] + valine [cytosol]
   Genes: SLC7A6

1233. (reversible) (HMR_5483_REV)
   alanine [extracellular] + valine [cytosol] -> alanine [cytosol] + valine [extracellular]
   Genes: SLC7A5

1234. HMR_5890
   histidine [cytosol] + Na+ [extracellular] + valine [extracellular] -> histidine [extracellular] + Na+ [cytosol] + valine [cytosol]
   Genes: SLC7A6

1235. (reversible) (HMR_5496_REV)
   glutamine [extracellular] + valine [cytosol] -> glutamine [cytosol] + valine [extracellular]
   Genes: SLC7A5

1236. HMR_5891
   citrulline [cytosol] + Na+ [extracellular] + valine [extracellular] -> citrulline [extracellular] + Na+ [cytosol] + valine [cytosol]
   Genes: SLC7A6

1237. (reversible) (HMR_5508_REV)
   serine [extracellular] + valine [cytosol] -> serine [cytosol] + valine [extracellular]
   Genes: SLC7A5

1238. HMR_9598
   chloride [extracellular] + 2 Na+ [extracellular] + valine [extracellular] -> chloride [cytosol] + 2 Na+ [cytosol] + valine [cytosol]
   Genes: SLC6A9 or SLC6A14

1239. (reversible) (HMR_5519_REV)
   methionine [extracellular] + valine [cytosol] -> methionine [cytosol] + valine [extracellular]
   Genes: SLC7A5

1240. (reversible) (HMR_5089_REV)
   valine [extracellular] -> valine [cytosol]
   Genes: SLC7A2 or SLC7A5 or SLC36A1 or SLC7A1 or SLC43A1 or SLC7A7 or SLC43A2

1241. (reversible) (HMR_5553_REV)
   cysteine [extracellular] + valine [cytosol] -> cysteine [cytosol] + valine [extracellular]
   Genes: SLC7A5

1242. (reversible) (HMR_5559_REV)
   leucine [extracellular] + valine [cytosol] -> leucine [cytosol] + valine [extracellular]
   Genes: SLC7A5

1243. (reversible) (HMR_5568_REV)
   asparagine [extracellular] + valine [cytosol] -> asparagine [cytosol] + valine [extracellular]
   Genes: SLC7A5

1244. (reversible) (HMR_5573_REV)
   homoserine [extracellular] + valine [cytosol] -> homoserine [cytosol] + valine [extracellular]
   Genes: SLC7A5

1245. (reversible) (HMR_5574_REV)
   isoleucine [extracellular] + valine [cytosol] -> isoleucine [cytosol] + valine [extracellular]
   Genes: SLC7A5

1246. HMR_8735
   H+ [cytosol] + 2 Na+ [extracellular] + serine [extracellular] -> H+ [extracellular] + 2 Na+ [cytosol] + serine [cytosol]
   Genes: SLC38A5

1247. HMR_9600
   chloride [extracellular] + 2 Na+ [extracellular] + serine [extracellular] -> chloride [cytosol] + 2 Na+ [cytosol] + serine [cytosol]
   Genes: SLC6A9 or SLC6A14

1248. HMR_6301
   lysine [mitochondria] + ornithine [cytosol] + H+ [inner mitochondria] -> H+ [mitochondria] + lysine [cytosol] + ornithine [mitochondria]
   Genes: SLC25A15

1249. HMR_6302
   lysine [cytosol] + ornithine [mitochondria] + H+ [inner mitochondria] -> H+ [mitochondria] + lysine [mitochondria] + ornithine [cytosol]
   Genes: SLC25A15

1250. HMR_6321
   H+ [cytosol] + lysine [mitochondria] -> H+ [mitochondria] + lysine [cytosol]
   Genes: SLC25A15

1251. HMR_6307
   arginine [mitochondria] + ornithine [cytosol] + H+ [inner mitochondria] -> arginine [cytosol] + H+ [mitochondria] + ornithine [mitochondria]
   Genes: SLC25A15

1252. HMR_6308
   arginine [cytosol] + ornithine [mitochondria] + H+ [inner mitochondria] -> arginine [mitochondria] + H+ [mitochondria] + ornithine [cytosol]
   Genes: SLC25A15

1253. HMR_6324
   arginine [mitochondria] + H+ [cytosol] -> arginine [cytosol] + H+ [mitochondria]
   Genes: SLC25A15

1254. HMR_6323
   arginine [cytosol] + H+ [inner mitochondria] -> arginine [mitochondria] + H+ [mitochondria]
   Genes: SLC25A15

1255. Arginine Mitochondrial Transport via Ornithine Carrier (reversible) (ARGtm_REV), EC 4.3.2.1
   arginine [mitochondria] + H+ [cytosol] -> arginine [cytosol] + H+ [mitochondria]
   Genes: SLC25A15

1256. Arginine Mitochondrial Transport via Ornithine Carrier (ARGtm), EC 4.3.2.1
   arginine [cytosol] + H+ [mitochondria] -> arginine [mitochondria] + H+ [cytosol]
   Genes: SLC25A15

1257. HMR_6314
   histidine [mitochondria] + ornithine [cytosol] + H+ [inner mitochondria] -> H+ [mitochondria] + histidine [cytosol] + ornithine [mitochondria]
   Genes: SLC25A15

1258. HMR_6313
   H+ [cytosol] + histidine [cytosol] + ornithine [mitochondria] -> H+ [mitochondria] + histidine [mitochondria] + ornithine [cytosol]
   Genes: SLC25A15

1259. HMR_6317
   citrulline [mitochondria] + ornithine [cytosol] + H+ [inner mitochondria] -> citrulline [cytosol] + H+ [mitochondria] + ornithine [mitochondria]
   Genes: SLC25A15

1260. HMR_6318
   citrulline [cytosol] + H+ [cytosol] + ornithine [mitochondria] -> citrulline [mitochondria] + H+ [mitochondria] + ornithine [cytosol]
   Genes: SLC25A15

1261. HMR_6327
   citrulline [mitochondria] + H+ [inner mitochondria] -> citrulline [cytosol] + H+ [mitochondria]
   Genes: SLC25A15

1262. Citrulline Mitochondrial Transport via Proton Antiport (reversible) (CITRtm_REV), EC 3.2.1.14
   citrulline [cytosol] -> citrulline [mitochondria]
   Genes: SLC25A15

1263. Citrulline Mitochondrial Transport via Proton Antiport (CITRtm), EC 3.2.1.14
   citrulline [mitochondria] -> citrulline [cytosol]
   Genes: SLC25A15

1264. HMR_5105
   H+ [cytosol] + ornithine [mitochondria] -> H+ [mitochondria] + ornithine [cytosol]
   Genes: SLC25A15

1265. HMR_8731
   sarcosine [cytosol] -> sarcosine [mitochondria]

1266. (reversible) (HMR_8731_REV)
   sarcosine [mitochondria] -> sarcosine [cytosol]

1267. HMR_3850
   sarcosine [cytosol] -> sarcosine [peroxisome]

1268. (reversible) (HMR_3850_REV)
   sarcosine [peroxisome] -> sarcosine [cytosol]

1269. Transport of Glycine   via Proton Symport, Reversible, Lysosomal (GLYt2rL), EC 2.7.1.31
   glycine [lysosome] + H+ [lysosome] -> glycine [cytosol] + H+ [cytosol]
   Genes: SLC36A1

1270. HMR_6525
   chloride [extracellular] + HCO3- [cytosol] -> chloride [cytosol] + HCO3- [extracellular]
   Genes: CELSR3 or SLC4A3 or SLC4A2

1271. Transport of Deoxycholate, Antiport with Bicarbonate (C04483t2)
   3alpha,12alpha-dihydroxy-5beta-cholanate [cytosol] + HCO3- [extracellular] -> HCO3- [cytosol] + 3alpha,12alpha-dihydroxy-5beta-cholanate [extracellular]

1272. Transport of Deoxycholate, Antiport with Bicarbonate (reversible) (C04483t2_REV)
   HCO3- [cytosol] + 3alpha,12alpha-dihydroxy-5beta-cholanate [extracellular] -> 3alpha,12alpha-dihydroxy-5beta-cholanate [cytosol] + HCO3- [extracellular]

1273. Transport of Deoxycholate (C04483t1)
   3alpha,12alpha-dihydroxy-5beta-cholanate [cytosol] + ATP [cytosol] + H2O [cytosol] -> ADP [cytosol] + H+ [cytosol] + Pi [cytosol] + 3alpha,12alpha-dihydroxy-5beta-cholanate [extracellular]
   Genes: ABCC3

1274. Transport of Taurodeoxycholate, Antiport with Bicarbonate (C05463t2)
   HCO3- [extracellular] + taurodeoxycholate [cytosol] -> HCO3- [cytosol] + taurodeoxycholate [extracellular]

1275. HMR_1878
   HCO3- [cytosol] + taurocholate [extracellular] -> HCO3- [extracellular] + taurocholate [cytosol]
   Genes: SLCO4A1 or SLCO1B3

1276. Transport of 5Beta-Cholestane-3Alpha, 7Alpha, 12Alpha, 24S, 25-Pentol, Atiport with Bicarbonate (CE1273t2)
   HCO3- [extracellular] + 5beta-cholestane-3alpha,7alpha,12alpha,24s,25-pentol [cytosol] -> HCO3- [cytosol] + 5beta-cholestane-3alpha,7alpha,12alpha,24s,25-pentol [extracellular]

1277. Transport of 5Beta-Cholestane-3Alpha, 7Alpha, 12Alpha, 24S, 25-Pentol, Atiport with Bicarbonate (reversible) (CE1273t2_REV)
   HCO3- [cytosol] + 5beta-cholestane-3alpha,7alpha,12alpha,24s,25-pentol [extracellular] -> HCO3- [extracellular] + 5beta-cholestane-3alpha,7alpha,12alpha,24s,25-pentol [cytosol]

1278. Transport of 5Beta-Cholestane-3Alpha, 7Alpha, 12Alpha, 24S, 25-Pentol, Active Transport (CE1273t1)
   ATP [cytosol] + H2O [cytosol] + 5beta-cholestane-3alpha,7alpha,12alpha,24s,25-pentol [cytosol] -> ADP [cytosol] + H+ [cytosol] + Pi [cytosol] + 5beta-cholestane-3alpha,7alpha,12alpha,24s,25-pentol [extracellular]
   Genes: ABCC3

1279. (reversible) (HMR_1898_REV)
   glutathionyl-leukotriene C4 [extracellular] + HCO3- [extracellular] + noradrenaline [cytosol] -> glutathionyl-leukotriene C4 [cytosol] + HCO3- [cytosol] + noradrenaline [extracellular]
   Genes: SLCO1B3

1280. HMR_1898
   glutathionyl-leukotriene C4 [cytosol] + HCO3- [cytosol] + noradrenaline [extracellular] -> glutathionyl-leukotriene C4 [extracellular] + HCO3- [extracellular] + noradrenaline [cytosol]
   Genes: SLCO1B3

1281. (reversible) (HMR_1901_REV)
   glutathionyl-leukotriene C4 [extracellular] + HCO3- [extracellular] + serotonin [cytosol] -> glutathionyl-leukotriene C4 [cytosol] + HCO3- [cytosol] + serotonin [extracellular]
   Genes: SLCO1B3

1282. HMR_1901
   glutathionyl-leukotriene C4 [cytosol] + HCO3- [cytosol] + serotonin [extracellular] -> glutathionyl-leukotriene C4 [extracellular] + HCO3- [extracellular] + serotonin [cytosol]
   Genes: SLCO1B3

1283. (reversible) (HMR_1904_REV)
   acetylcholine [cytosol] + glutathionyl-leukotriene C4 [extracellular] + HCO3- [extracellular] -> acetylcholine [extracellular] + glutathionyl-leukotriene C4 [cytosol] + HCO3- [cytosol]
   Genes: SLCO1B3

1284. HMR_1904
   acetylcholine [extracellular] + glutathionyl-leukotriene C4 [cytosol] + HCO3- [cytosol] -> acetylcholine [cytosol] + glutathionyl-leukotriene C4 [extracellular] + HCO3- [extracellular]
   Genes: SLCO1B3

1285. HMR_6245
   acetylcholine [cytosol] -> acetylcholine [extracellular]
   Genes: SLC22A3

1286. HMR_1905
   acetylcholine [extracellular] + HCO3- [cytosol] + S-glutathionyl-2-4-dinitrobenzene [cytosol] -> acetylcholine [cytosol] + HCO3- [extracellular] + S-glutathionyl-2-4-dinitrobenzene [extracellular]
   Genes: SLCO1B3

1287. (reversible) (HMR_1905_REV)
   acetylcholine [cytosol] + HCO3- [extracellular] + S-glutathionyl-2-4-dinitrobenzene [extracellular] -> acetylcholine [extracellular] + HCO3- [cytosol] + S-glutathionyl-2-4-dinitrobenzene [cytosol]
   Genes: SLCO1B3

1288. HMR_1906
   acetylcholine [extracellular] + HCO3- [cytosol] + S-glutathionyl-ethacrynic acid [cytosol] -> acetylcholine [cytosol] + HCO3- [extracellular] + S-glutathionyl-ethacrynic acid [extracellular]
   Genes: SLCO1B3

1289. (reversible) (HMR_1906_REV)
   acetylcholine [cytosol] + HCO3- [extracellular] + S-glutathionyl-ethacrynic acid [extracellular] -> acetylcholine [extracellular] + HCO3- [cytosol] + S-glutathionyl-ethacrynic acid [cytosol]
   Genes: SLCO1B3

1290. (reversible) (HMR_6245_REV)
   acetylcholine [extracellular] -> acetylcholine [cytosol]
   Genes: SLC22A3

1291. HMR_1899
   HCO3- [cytosol] + noradrenaline [extracellular] + S-glutathionyl-2-4-dinitrobenzene [cytosol] -> HCO3- [extracellular] + noradrenaline [cytosol] + S-glutathionyl-2-4-dinitrobenzene [extracellular]
   Genes: SLCO1B3

1292. (reversible) (HMR_1899_REV)
   HCO3- [extracellular] + noradrenaline [cytosol] + S-glutathionyl-2-4-dinitrobenzene [extracellular] -> HCO3- [cytosol] + noradrenaline [extracellular] + S-glutathionyl-2-4-dinitrobenzene [cytosol]
   Genes: SLCO1B3

1293. HMR_1900
   HCO3- [cytosol] + noradrenaline [extracellular] + S-glutathionyl-ethacrynic acid [cytosol] -> HCO3- [extracellular] + noradrenaline [cytosol] + S-glutathionyl-ethacrynic acid [extracellular]
   Genes: SLCO1B3

1294. (reversible) (HMR_1900_REV)
   HCO3- [extracellular] + noradrenaline [cytosol] + S-glutathionyl-ethacrynic acid [extracellular] -> HCO3- [cytosol] + noradrenaline [extracellular] + S-glutathionyl-ethacrynic acid [cytosol]
   Genes: SLCO1B3

1295. HMR_1902
   HCO3- [cytosol] + serotonin [extracellular] + S-glutathionyl-2-4-dinitrobenzene [cytosol] -> HCO3- [extracellular] + serotonin [cytosol] + S-glutathionyl-2-4-dinitrobenzene [extracellular]
   Genes: SLCO1B3

1296. (reversible) (HMR_1902_REV)
   HCO3- [extracellular] + serotonin [cytosol] + S-glutathionyl-2-4-dinitrobenzene [extracellular] -> HCO3- [cytosol] + serotonin [extracellular] + S-glutathionyl-2-4-dinitrobenzene [cytosol]
   Genes: SLCO1B3

1297. HMR_1903
   HCO3- [cytosol] + serotonin [extracellular] + S-glutathionyl-ethacrynic acid [cytosol] -> HCO3- [extracellular] + serotonin [cytosol] + S-glutathionyl-ethacrynic acid [extracellular]
   Genes: SLCO1B3

1298. (reversible) (HMR_1903_REV)
   HCO3- [extracellular] + serotonin [cytosol] + S-glutathionyl-ethacrynic acid [extracellular] -> HCO3- [cytosol] + serotonin [extracellular] + S-glutathionyl-ethacrynic acid [cytosol]
   Genes: SLCO1B3

1299. HMR_1907
   dopamine [extracellular] + glutathionyl-leukotriene C4 [cytosol] + HCO3- [cytosol] -> dopamine [cytosol] + glutathionyl-leukotriene C4 [extracellular] + HCO3- [extracellular]
   Genes: SLCO1B3

1300. HMR_6732
   dopamine [cytosol] -> dopamine [extracellular]
   Genes: SLC22A3 or SLC29A4

1301. HMR_1908
   dopamine [extracellular] + HCO3- [cytosol] + S-glutathionyl-2-4-dinitrobenzene [cytosol] -> dopamine [cytosol] + HCO3- [extracellular] + S-glutathionyl-2-4-dinitrobenzene [extracellular]
   Genes: SLCO1B3

1302. HMR_7636
   2 ATP [cytosol] + 3 dopamine [cytosol] + 2 H2O [cytosol] -> 2 ADP [cytosol] + 3 dopamine [extracellular] + 2 Pi [cytosol]
   Genes: SLC18A2

1303. HMR_1909
   dopamine [extracellular] + HCO3- [cytosol] + S-glutathionyl-ethacrynic acid [cytosol] -> dopamine [cytosol] + HCO3- [extracellular] + S-glutathionyl-ethacrynic acid [extracellular]
   Genes: SLCO1B3

1304. Secretion of Dopamine via Secretory Vesicle (ATP Driven) (DOPAVESSEC), EC 2.1.1.6
   ATP [cytosol] + dopamine [cytosol] + H2O [cytosol] -> ADP [cytosol] + dopamine [extracellular] + H+ [cytosol] + Pi [cytosol]
   Genes: SLC18A2

1305. Dopa Transport by Ent4 (DOPAENT4tc)
   dopamine [extracellular] + H+ [extracellular] -> dopamine [cytosol] + H+ [cytosol]
   Genes: SLC29A4

1306. (reversible) (HMR_1907_REV)
   dopamine [cytosol] + glutathionyl-leukotriene C4 [extracellular] + HCO3- [extracellular] -> dopamine [extracellular] + glutathionyl-leukotriene C4 [cytosol] + HCO3- [cytosol]
   Genes: SLCO1B3

1307. (reversible) (HMR_6732_REV)
   dopamine [extracellular] -> dopamine [cytosol]
   Genes: SLC22A3 or SLC29A4

1308. (reversible) (HMR_1908_REV)
   dopamine [cytosol] + HCO3- [extracellular] + S-glutathionyl-2-4-dinitrobenzene [extracellular] -> dopamine [extracellular] + HCO3- [cytosol] + S-glutathionyl-2-4-dinitrobenzene [cytosol]
   Genes: SLCO1B3

1309. HMR_1914
   HCO3- [cytosol] + sulfate [extracellular] -> HCO3- [extracellular] + sulfate [cytosol]
   Genes: SLC26A1 or SLC26A2 or SLC26A11

1310. (reversible) (HMR_1909_REV)
   dopamine [cytosol] + HCO3- [extracellular] + S-glutathionyl-ethacrynic acid [extracellular] -> dopamine [extracellular] + HCO3- [cytosol] + S-glutathionyl-ethacrynic acid [cytosol]
   Genes: SLCO1B3

1311. HMR_4946
   2 HCO3- [cytosol] + sulfate [extracellular] -> 2 HCO3- [extracellular] + sulfate [cytosol]
   Genes: SLC26A1 or SLC26A2 or SLC26A11

1312. (reversible) (HMR_6065_REV)
   glycoursodeoxycholate [cytosol] + GSH [extracellular] + HCO3- [extracellular] -> glycoursodeoxycholate [extracellular] + GSH [cytosol] + HCO3- [cytosol]
   Genes: SLCO1A2 and SLCO1B3

1313. HMR_6065
   glycoursodeoxycholate [extracellular] + GSH [cytosol] + HCO3- [cytosol] -> glycoursodeoxycholate [cytosol] + GSH [extracellular] + HCO3- [extracellular]
   Genes: SLCO1A2 and SLCO1B3

1314. (reversible) (HMR_6080_REV)
   glutathionyl-leukotriene C4 [extracellular] + HCO3- [extracellular] + tauroursodeoxycholate [cytosol] -> glutathionyl-leukotriene C4 [cytosol] + HCO3- [cytosol] + tauroursodeoxycholate [extracellular]
   Genes: SLCO1A2 and SLCO1B3

1315. HMR_5443
   ATP [cytosol] + glutathionyl-leukotriene C4 [cytosol] + H2O [cytosol] -> ADP [cytosol] + glutathionyl-leukotriene C4 [extracellular] + Pi [cytosol]
   Genes: ABCC5

1316. (reversible) (HMR_6086_REV)
   glutathionyl-leukotriene C4 [extracellular] + HCO3- [extracellular] + sulfoglycolithocholate [cytosol] -> glutathionyl-leukotriene C4 [cytosol] + HCO3- [cytosol] + sulfoglycolithocholate [extracellular]
   Genes: SLCO1A2 and SLCO1B3

1317. HMR_6080
   glutathionyl-leukotriene C4 [cytosol] + HCO3- [cytosol] + tauroursodeoxycholate [extracellular] -> glutathionyl-leukotriene C4 [extracellular] + HCO3- [extracellular] + tauroursodeoxycholate [cytosol]
   Genes: SLCO1A2 and SLCO1B3

1318. (reversible) (HMR_6091_REV)
   HCO3- [extracellular] + S-glutathionyl-ethacrynic acid [extracellular] + sulfotaurolithocholate [cytosol] -> HCO3- [cytosol] + S-glutathionyl-ethacrynic acid [cytosol] + sulfotaurolithocholate [extracellular]
   Genes: SLCO1A2 and SLCO1B3

1319. HMR_5432
   HCO3- [cytosol] + Na+ [cytosol] -> HCO3- [extracellular] + Na+ [extracellular]
   Genes: SLC4A7

1320. 12-Dehydrocholic acid transport via bicarbonate countertransport (reversible) (12DHCHOLt_REV)
   HCO3- [extracellular] + 12-Dehydrocholic acid; 12-Oxodeoxycholic acid; 12oxo-3alpha,7alpha-Dihydroxy-5beta-cholan-24-oic acid [cytosol] -> HCO3- [cytosol] + 12-Dehydrocholic acid; 12-Oxodeoxycholic acid; 12oxo-3alpha,7alpha-Dihydroxy-5beta-cholan-24-oic acid [extracellular]
   Genes: SLCO1B3 or SLC51A

1321. 12-Dehydrocholic acid transport via bicarbonate countertransport (12DHCHOLt)
   HCO3- [cytosol] + 12-Dehydrocholic acid; 12-Oxodeoxycholic acid; 12oxo-3alpha,7alpha-Dihydroxy-5beta-cholan-24-oic acid [extracellular] -> HCO3- [extracellular] + 12-Dehydrocholic acid; 12-Oxodeoxycholic acid; 12oxo-3alpha,7alpha-Dihydroxy-5beta-cholan-24-oic acid [cytosol]
   Genes: SLCO1B3 or SLC51A

1322. 12-Dehydrocholic acid ABC bile acid transporter (12DHCHOLabc)
   ATP [cytosol] + H2O [cytosol] + 12-Dehydrocholic acid; 12-Oxodeoxycholic acid; 12oxo-3alpha,7alpha-Dihydroxy-5beta-cholan-24-oic acid [cytosol] -> ADP [cytosol] + H+ [cytosol] + Pi [cytosol] + 12-Dehydrocholic acid; 12-Oxodeoxycholic acid; 12oxo-3alpha,7alpha-Dihydroxy-5beta-cholan-24-oic acid [extracellular]
   Genes: ABCC3 or ABCC4

1323. 3-Dehydrochenodeoxycholic acid transport via bicarbonate countertransport (reversible) (3DHCDCHOLt_REV)
   HCO3- [extracellular] + 3-Dehydrochenodeoxychollyc acid; 7oxo-3alpha-hydroxy-5beta-cholan-24-oic acid [cytosol] -> HCO3- [cytosol] + 3-Dehydrochenodeoxychollyc acid; 7oxo-3alpha-hydroxy-5beta-cholan-24-oic acid [extracellular]
   Genes: SLCO1B3 or SLC51A

1324. 3-Dehydrochenodeoxycholic acid transport via bicarbonate countertransport (3DHCDCHOLt)
   HCO3- [cytosol] + 3-Dehydrochenodeoxychollyc acid; 7oxo-3alpha-hydroxy-5beta-cholan-24-oic acid [extracellular] -> HCO3- [extracellular] + 3-Dehydrochenodeoxychollyc acid; 7oxo-3alpha-hydroxy-5beta-cholan-24-oic acid [cytosol]
   Genes: SLCO1B3 or SLC51A

1325. 3-Dehydrochenodeoxycholic acid ABC bile acid transporter (3DHCDCHOLabc)
   ATP [cytosol] + H2O [cytosol] + 3-Dehydrochenodeoxychollyc acid; 7oxo-3alpha-hydroxy-5beta-cholan-24-oic acid [cytosol] -> ADP [cytosol] + H+ [cytosol] + Pi [cytosol] + 3-Dehydrochenodeoxychollyc acid; 7oxo-3alpha-hydroxy-5beta-cholan-24-oic acid [extracellular]
   Genes: ABCC3 or ABCC4

1326. 3-Dehydrocholic acid  transport via bicarbonate countertransport (reversible) (3DHCHOLt_REV)
   HCO3- [extracellular] + 3-Dehydrocholic acid; 3oxo-7alpha,12alpha-Dihydroxy-5beta-cholan-24-oic acid [cytosol] -> HCO3- [cytosol] + 3-Dehydrocholic acid; 3oxo-7alpha,12alpha-Dihydroxy-5beta-cholan-24-oic acid [extracellular]
   Genes: SLCO1B3 or SLC51A

1327. 3-Dehydrocholic acid  transport via bicarbonate countertransport (3DHCHOLt)
   HCO3- [cytosol] + 3-Dehydrocholic acid; 3oxo-7alpha,12alpha-Dihydroxy-5beta-cholan-24-oic acid [extracellular] -> HCO3- [extracellular] + 3-Dehydrocholic acid; 3oxo-7alpha,12alpha-Dihydroxy-5beta-cholan-24-oic acid [cytosol]
   Genes: SLCO1B3 or SLC51A

1328. 3-Dehydrocholic acid  ABC bile acid transporter (3DHCHOLabc)
   ATP [cytosol] + H2O [cytosol] + 3-Dehydrocholic acid; 3oxo-7alpha,12alpha-Dihydroxy-5beta-cholan-24-oic acid [cytosol] -> ADP [cytosol] + H+ [cytosol] + Pi [cytosol] + 3-Dehydrocholic acid; 3oxo-7alpha,12alpha-Dihydroxy-5beta-cholan-24-oic acid [extracellular]
   Genes: ABCC3 or ABCC4

1329. 3-dehydro-deoxycholic acid transport via bicarbonate countertransport (reversible) (3DHDCAt_REV)
   HCO3- [extracellular] + 3-dehydro-Deoxycholate [cytosol] -> HCO3- [cytosol] + 3-dehydro-Deoxycholate [extracellular]
   Genes: SLCO1B3 or SLC51A

1330. 3-dehydro-deoxycholic acid transport via bicarbonate countertransport (3DHDCAt)
   HCO3- [cytosol] + 3-dehydro-Deoxycholate [extracellular] -> HCO3- [extracellular] + 3-dehydro-Deoxycholate [cytosol]
   Genes: SLCO1B3 or SLC51A

1331. 3-dehydro-deoxycholic acid ABC bile acid transporter (3DHDCAabc)
   ATP [cytosol] + H2O [cytosol] + 3-dehydro-Deoxycholate [cytosol] -> ADP [cytosol] + H+ [cytosol] + Pi [cytosol] + 3-dehydro-Deoxycholate [extracellular]
   Genes: ABCC3

1332. 3-dehydro-lithocholic acid transport via bicarbonate countertransport (reversible) (3DHLCAt_REV)
   HCO3- [extracellular] + 3-dehydro-Lithocholate [cytosol] -> HCO3- [cytosol] + 3-dehydro-Lithocholate [extracellular]
   Genes: SLCO1B3 or SLC51A

1333. 3-dehydro-lithocholic acid transport via bicarbonate countertransport (3DHLCAt)
   HCO3- [cytosol] + 3-dehydro-Lithocholate [extracellular] -> HCO3- [extracellular] + 3-dehydro-Lithocholate [cytosol]
   Genes: SLCO1B3 or SLC51A

1334. 3-dehydro-lithocholic acid ABC bile acid transporter (3DHLCAabc)
   ATP [cytosol] + H2O [cytosol] + 3-dehydro-Lithocholate [cytosol] -> ADP [cytosol] + H+ [cytosol] + Pi [cytosol] + 3-dehydro-Lithocholate [extracellular]
   Genes: ABCC3

1335. 7-Dehydrochenodeoxycholic acid transport via bicarbonate countertransport (reversible) (7DHCDCHOLt_REV)
   HCO3- [extracellular] + 7-Dehydrochenodeoxycholic acid; 7oxo-3alpha-hydroxy-5beta-cholan-24-oic acid [cytosol] -> HCO3- [cytosol] + 7-Dehydrochenodeoxycholic acid; 7oxo-3alpha-hydroxy-5beta-cholan-24-oic acid [extracellular]
   Genes: SLCO1B3 or SLC51A

1336. 7-Dehydrochenodeoxycholic acid transport via bicarbonate countertransport (7DHCDCHOLt)
   HCO3- [cytosol] + 7-Dehydrochenodeoxycholic acid; 7oxo-3alpha-hydroxy-5beta-cholan-24-oic acid [extracellular] -> HCO3- [extracellular] + 7-Dehydrochenodeoxycholic acid; 7oxo-3alpha-hydroxy-5beta-cholan-24-oic acid [cytosol]
   Genes: SLCO1B3 or SLC51A

1337. 7-Dehydrochenodeoxycholic acid ABC bile acid transporter (7DHCDCHOLabc)
   ATP [cytosol] + H2O [cytosol] + 7-Dehydrochenodeoxycholic acid; 7oxo-3alpha-hydroxy-5beta-cholan-24-oic acid [cytosol] -> ADP [cytosol] + H+ [cytosol] + Pi [cytosol] + 7-Dehydrochenodeoxycholic acid; 7oxo-3alpha-hydroxy-5beta-cholan-24-oic acid [extracellular]
   Genes: ABCC3 or ABCC4

1338. 7-Dehydrocholic acid transport via bicarbonate countertransport (reversible) (7DHCHOLt_REV)
   HCO3- [extracellular] + 7-Dehydrocholic acid; 7-Oxodeoxycholic acid; 7oxo-3alpha,12alpha-Dihydroxy-5beta-cholan-24-oic acid [cytosol] -> HCO3- [cytosol] + 7-Dehydrocholic acid; 7-Oxodeoxycholic acid; 7oxo-3alpha,12alpha-Dihydroxy-5beta-cholan-24-oic acid [extracellular]
   Genes: SLCO1B3 or SLC51A

1339. 7-Dehydrocholic acid transport via bicarbonate countertransport (7DHCHOLt)
   HCO3- [cytosol] + 7-Dehydrocholic acid; 7-Oxodeoxycholic acid; 7oxo-3alpha,12alpha-Dihydroxy-5beta-cholan-24-oic acid [extracellular] -> HCO3- [extracellular] + 7-Dehydrocholic acid; 7-Oxodeoxycholic acid; 7oxo-3alpha,12alpha-Dihydroxy-5beta-cholan-24-oic acid [cytosol]
   Genes: SLCO1B3 or SLC51A

1340. 7-Dehydrocholic acid ABC bile acid transporter (7DHCHOLabc)
   ATP [cytosol] + H2O [cytosol] + 7-Dehydrocholic acid; 7-Oxodeoxycholic acid; 7oxo-3alpha,12alpha-Dihydroxy-5beta-cholan-24-oic acid [cytosol] -> ADP [cytosol] + H+ [cytosol] + Pi [cytosol] + 7-Dehydrocholic acid; 7-Oxodeoxycholic acid; 7oxo-3alpha,12alpha-Dihydroxy-5beta-cholan-24-oic acid [extracellular]
   Genes: ABCC3 or ABCC4

1341. Cholic acid 3-sulfate transport via bicarbonate countertransport (reversible) (CA3St_REV)
   HCO3- [extracellular] + Cholic acid 3-sulfate [cytosol] -> HCO3- [cytosol] + Cholic acid 3-sulfate [extracellular]
   Genes: SLCO1B3

1342. Cholic acid 3-sulfate transport via bicarbonate countertransport (CA3St)
   HCO3- [cytosol] + Cholic acid 3-sulfate [extracellular] -> HCO3- [extracellular] + Cholic acid 3-sulfate [cytosol]
   Genes: SLCO1B3

1343. Cholic acid 3-sulfate ABC bile acid transporter (CA3Sabc)
   ATP [cytosol] + H2O [cytosol] + Cholic acid 3-sulfate [cytosol] -> ADP [cytosol] + H+ [cytosol] + Pi [cytosol] + Cholic acid 3-sulfate [extracellular]
   Genes: ABCC3 or ABCG2 or ABCC4